AGORA2 Vibrio parahaemolyticus 10329: Vitamin B12 metabolism
Organism: Vibrio parahaemolyticus 10329
15 reactions and 13 genes.

1. Cobinamide adenyltransferase (CBIAT), EC 2.5.1.17
   ATP + Cobinamide + proton <-> Adenosyl cobinamide + triphosphate(5-)  (cytosol)
   Genes: LG43_RS19960 or LG43_RS02845
   MetaNetX MNXR81868

2. Adenosyl cobinamide kinase (ADOCBIK), EC 2.7.1.156
   Adenosyl cobinamide + ATP -> Adenosyl cobinamide phosphate + ADP + proton  (cytosol)
   Genes: LG43_RS05680
   MetaNetX MNXR81559

3. Adenosyl cobinamide phosphate guanyltransferase (ACBIPGT), EC 2.7.1.156
   Adenosyl cobinamide phosphate + GTP + proton -> Adenosine-GDP-cobinamide + Diphosphate  (cytosol)
   Genes: LG43_RS05680
   MetaNetX MNXR356

4. Adenosylcobalamin 5-phosphate synthase (ADOCBLS), EC 3.1.3.73
   Adenosine-GDP-cobinamide + N1-(alpha-D-ribosyl)-5,6-dimethylbenzimidazole -> Adenosylcobalamin + GMP + proton  (cytosol)
   Genes: LG43_RS05685
   MetaNetX MNXR81563

5. Adenosyl cobinamide kinase (GTP) (ADOCBIK2), EC 2.7.1.156
   Adenosyl cobinamide + GTP -> Adenosyl cobinamide phosphate + GDP + proton  (cytosol)
   Genes: LG43_RS05680
   MetaNetX MNXR85460

6. Oxygen Independent coproporphyrinogen-III oxidase (CPPPGO2), EC 1.3.99.22
   2 S-Adenosyl-L-methionine + Coproporphyrinogen III -> 2 Carbon dioxide + 2 5-Deoxyadenosine + 2 L-methionine + Protoporphyrinogen IX  (cytosol)
   Genes: LG43_RS10755
   MetaNetX MNXR1273

7. protoporphyrinogen oxidase (anaerobic) (PPPGO3), EC 1.3.3.4
   3 Fumarate + Protoporphyrinogen IX -> Protoporphyrin + 3 Succinate  (cytosol)
   Genes: LG43_RS14075
   MetaNetX MNXR69778

8. cob(I)yrinic acid a,c-diamide adenosyltransferase (CYRDAAT), EC 2.5.1.17
   ATP + Cob(I)yrinate a,c diamide + proton -> Adenosyl cobyrinate diamide + triphosphate(5-)  (cytosol)
   Genes: LG43_RS19960 or LG43_RS02845
   MetaNetX MNXR82082

9. adenosylcobyric acid synthase (glutamine-hydrolysing) (ADCYRS), EC 6.3.5.10
   Adenosyl cobyrinate diamide + 4 ATP + 4 L-glutamine + 4 Water -> adenosyl-cobyric acid + 4 ADP + 4 L-glutamate + 4 proton + 4 hydrogenphosphate  (cytosol)
   Genes: LG43_RS18455
   MetaNetX MNXR81554

10. adenosylcobinamide-phosphate synthase (ADCPS1), EC 6.3.1.10
   adenosyl-cobyric acid + 1-Aminopropan-2-ol + ATP -> Adenosyl cobinamide + ADP + proton + hydrogenphosphate  (cytosol)
   Genes: LG43_RS12535
   MetaNetX MNXR81553

11. adenosylcobinamide-phosphate synthase (ADCPS2), EC 6.3.1.10
   adenosyl-cobyric acid + D-1-Aminopropan-2-ol O-phosphate + ATP -> Adenosyl cobinamide phosphate + ADP + proton + hydrogenphosphate  (cytosol)
   Genes: LG43_RS12535
   MetaNetX MNXR469

12. alpha-ribazole 5-phosphate phosphatase (RZ5PP), EC 3.1.3.-
   N1-(5-Phospho-alpha-D-ribosyl)-5,6-dimethylbenzimidazole + Water -> hydrogenphosphate + N1-(alpha-D-ribosyl)-5,6-dimethylbenzimidazole  (cytosol)
   Genes: LG43_RS05675
   MetaNetX MNXR4671

13. sirohydrochlorin ferrochelatase (SHCHF), EC 2.1.1.107, 1.3.1.76, 4.99.1.4
   Fe2+ + sirohydrochlorin -> 3 proton + Siroheme  (cytosol)
   Genes: LG43_RS03995
   MetaNetX MNXR69900

14. S adenosyl L methionine uroporphyrinogen III C methyltransferase (UPP3MT3)
   S-Adenosyl-L-methionine + Uroporphyrinogen III <-> S-Adenosyl-L-homocysteine + proton + Precorrin 1  (cytosol)
   Genes: LG43_RS18665 or LG43_RS19070 or LG43_RS11775
   MetaNetX MNXR5475

15. S adenosyl L methionine precorrin 1 C methyltransferase (P1CM)
   S-Adenosyl-L-methionine + Precorrin 1 <-> S-Adenosyl-L-homocysteine + dihydrosirohydrochlorin  (cytosol)
   Genes: LG43_RS11775 or LG43_RS18665 or LG43_RS19070
   MetaNetX MNXR6043

Genes: LG43_RS05680, LG43_RS12535, LG43_RS18455, LG43_RS05685, LG43_RS19960, LG43_RS02845, LG43_RS10755, LG43_RS11775, LG43_RS18665, LG43_RS19070, LG43_RS14075, LG43_RS05675, LG43_RS03995